One subsystem of PJ (cumbof/muODE), a genome-scale metabolic model of an organism or community that the file does not name: 100 reactions and 11 genes.

1. Butanoate:CoA ligase (AMP-forming), EC 6.2.1.2, 6.2.1.3
   ATP + CoA + Butyrate => PPi + H+ + AMP + Butyryl-CoA  (cytosol)
   Genes: CP102285_1_1356 or CP102285_1_23 or CP102285_1_3381 or CP102285_1_3419

2. Palmitate:CoA ligase (AMP-forming), EC 6.2.1.2, 6.2.1.3
   ATP + CoA + Palmitate => PPi + H+ + AMP + Palmitoyl-CoA  (cytosol)
   Genes: CP102285_1_1356 or CP102285_1_23 or CP102285_1_3381 or CP102285_1_3419

3. FACOAL140(ISO), EC 6.2.1.2, 6.2.1.3
   ATP + CoA + fa1 => PPi + AMP + fa1coa  (cytosol)
   Genes: CP102285_1_1356 or CP102285_1_23 or CP102285_1_3381 or CP102285_1_3419

4. FACOAL150(anteiso), EC 6.2.1.2, 6.2.1.3
   ATP + CoA + fa4 => PPi + AMP + fa4coa  (cytosol)
   Genes: CP102285_1_1356 or CP102285_1_23 or CP102285_1_3381 or CP102285_1_3419

5. FACOAL150(ISO), EC 6.2.1.2, 6.2.1.3
   ATP + CoA + fa3 => PPi + AMP + fa3coa  (cytosol)
   Genes: CP102285_1_1356 or CP102285_1_23 or CP102285_1_3381 or CP102285_1_3419

6. FACOAL160(ISO), EC 6.2.1.2, 6.2.1.3
   ATP + CoA + fa6 => PPi + AMP + fa6coa  (cytosol)
   Genes: CP102285_1_1356 or CP102285_1_23 or CP102285_1_3381 or CP102285_1_3419

7. FACOAL170(anteiso), EC 6.2.1.2, 6.2.1.3
   ATP + CoA + fa12 => PPi + AMP + fa12coa  (cytosol)
   Genes: CP102285_1_1356 or CP102285_1_23 or CP102285_1_3381 or CP102285_1_3419

8. FACOAL170(ISO), EC 6.2.1.2, 6.2.1.3
   ATP + CoA + fa11 => PPi + AMP + fa11coa  (cytosol)
   Genes: CP102285_1_1356 or CP102285_1_23 or CP102285_1_3381 or CP102285_1_3419

9. (3R)-3-Hydroxybutanoyl-[acyl-carrier-protein] hydro-lyase, EC 4.2.1.59
   (R)-3-Hydroxybutanoyl-[acyl-carrier protein] => H2O + But-2-enoyl-[acyl-carrier protein]  (cytosol)
   Genes: CP102285_1_353

10. 3-hydroxyacyl-[acyl-carrier-protein] dehydratase (n-C4:0), EC 4.2.1.59
   (R)-3-Hydroxyacyl-[acyl-carrier protein] <=> H2O + But-2-enoyl-[acyl-carrier protein]  (cytosol)
   Genes: CP102285_1_353

11. (3R)-3-Hydroxybutanoyl-[acyl-carrier-protein] hydro-lyase, EC 2.3.1.85, 2.3.1.86
   D-3-Hydroxyhexanoyl-[acp] <=> H2O + (2E)-Hexenoyl-[acp]  (cytosol)
   Genes: CP102285_1_1356 or CP102285_1_3381 or CP102285_1_3419 or CP102285_1_353

12. (3R)-3-Hydroxypalmitoyl-[acyl-carrier-protein] hydro-lyase, EC 2.3.1.85, 2.3.1.86
   R-3-hydroxypalmitoyl-acyl-carrierprotein- <=> H2O + (2E)-Hexadecenoyl-[acp]  (cytosol)
   Genes: CP102285_1_1356 or CP102285_1_3381 or CP102285_1_3419 or CP102285_1_353

13. (3R)-3-Hydroxybutanoyl-[acyl-carrier-protein] hydro-lyase, EC 2.3.1.85, 2.3.1.86
   (R)-3-Hydroxyoctanoyl-[acyl-carrier protein] => H2O + (2E)-Octenoyl-[acp]  (cytosol)
   Genes: CP102285_1_1356 or CP102285_1_3381 or CP102285_1_3419 or CP102285_1_353

14. (3R)-3-Hydroxypalmitoyl-[acyl-carrier-protein] hydro-lyase, EC 2.3.1.85, 2.3.1.86
   HMA <=> H2O + (2E)-Tetradecenoyl-[acp]  (cytosol)
   Genes: CP102285_1_1356 or CP102285_1_3381 or CP102285_1_3419 or CP102285_1_353

15. (3R)-3-Hydroxypalmitoyl-[acyl-carrier-protein]:NADP+ oxidoreductase, EC 2.3.1.85, 2.3.1.86
   NADP + R-3-hydroxypalmitoyl-acyl-carrierprotein- <=> H+ + NADPH + 3-oxohexadecanoyl-acp  (cytosol)
   Genes: CP102285_1_1356 or CP102285_1_1955 or CP102285_1_3381 or CP102285_1_3419

16. (3R)-3-Hydroxyhexanoyl-[acyl-carrier-protein]:NADP+ oxidoreductase, EC 2.3.1.85, 2.3.1.86
   NADP + D-3-Hydroxyhexanoyl-[acp] <=> H+ + NADPH + 3-Oxohexanoyl-[acp]  (cytosol)
   Genes: CP102285_1_1356 or CP102285_1_1955 or CP102285_1_3381 or CP102285_1_3419

17. (3R)-3-Hydroxybutanoyl-[acyl-carrier protein]:NADP+ oxidoreductase, EC 2.3.1.85, 2.3.1.86
   NADP + (R)-3-Hydroxybutanoyl-[acyl-carrier protein] <=> H+ + NADPH + Acetoacetyl-ACP  (cytosol)
   Genes: CP102285_1_1356 or CP102285_1_1955 or CP102285_1_3381 or CP102285_1_3419

18. (3R)-3-Hydroxydodecanoyl-[acyl-carrier-protein]:NADP+ oxidoreductase, EC 2.3.1.85, 2.3.1.86
   NADP + D-3-Hydroxydodecanoyl-[acp] <=> H+ + NADPH + 3-oxododecanoyl-acp  (cytosol)
   Genes: CP102285_1_1356 or CP102285_1_1955 or CP102285_1_3381 or CP102285_1_3419

19. (3R)-3-Hydroxyoctanoyl-[acyl-carrier-protein]:NADP+ oxidoreductase, EC 2.3.1.85, 2.3.1.86
   NADP + (R)-3-Hydroxyoctanoyl-[acyl-carrier protein] <=> H+ + NADPH + 3-oxooctanoyl-acp  (cytosol)
   Genes: CP102285_1_1356 or CP102285_1_1955 or CP102285_1_3381 or CP102285_1_3419

20. (3R)-3-Hydroxytetradecanoyl-[acyl-carrier-protein]:NADP+ oxidoreductase, EC 2.3.1.85, 2.3.1.86
   NADP + HMA <=> H+ + NADPH + 3-oxotetradecanoyl-acp  (cytosol)
   Genes: CP102285_1_1356 or CP102285_1_1955 or CP102285_1_3381 or CP102285_1_3419

21. Octanoyl-[acyl-carrier protein]:malonyl-[acyl-carrier-protein] C-acyltransferase (decarboxylating), EC 2.3.1.85, 2.3.1.86
   H+ + Octanoyl-ACP + Malonyl-acyl-carrierprotein- => CO2 + 3-oxodecanoyl-acp + ACP  (cytosol)
   Genes: CP102285_1_1356 or CP102285_1_2526 or CP102285_1_2679 or CP102285_1_3289 or CP102285_1_3381 or CP102285_1_3419

22. (3R)-3-Hydroxydecanoyl-[acyl-carrier-protein]:NADP+ oxidoreductase, EC 2.3.1.85, 2.3.1.86
   H+ + NADPH + 3-oxodecanoyl-acp => NADP + (R)-3-Hydroxydecanoyl-[acyl-carrier protein]  (cytosol)
   Genes: CP102285_1_1356 or CP102285_1_1955 or CP102285_1_3381 or CP102285_1_3419

23. (3R)-3-Hydroxybutanoyl-[acyl-carrier-protein] hydro-lyase, EC 2.3.1.85, 2.3.1.86
   (R)-3-Hydroxydecanoyl-[acyl-carrier protein] <=> H2O + (2E)-Decenoyl-[acp]  (cytosol)
   Genes: CP102285_1_1356 or CP102285_1_3381 or CP102285_1_3419 or CP102285_1_353

24. Tetradecanoyl-[acyl-carrier protein]:malonyl-[acyl-carrier-protein] C-acyltransferase (decarboxylating), EC 2.3.1.85, 2.3.1.86
   H+ + Myristoyl-ACP + Malonyl-acyl-carrierprotein- => CO2 + 3-oxohexadecanoyl-acp + ACP  (cytosol)
   Genes: CP102285_1_1356 or CP102285_1_2526 or CP102285_1_2679 or CP102285_1_3289 or CP102285_1_3381 or CP102285_1_3419

25. dodecanoyl-[acyl-carrier-protein]:malonyl-[acyl-carrier-protein] C-acyltransferase (decarboxylating), EC 2.3.1.85, 2.3.1.86
   H+ + Dodecanoyl-ACP + Malonyl-acyl-carrierprotein- => CO2 + 3-oxotetradecanoyl-acp + ACP  (cytosol)
   Genes: CP102285_1_1356 or CP102285_1_2526 or CP102285_1_2679 or CP102285_1_3289 or CP102285_1_3381 or CP102285_1_3419

26. butyryl-[acyl-carrier protein]:malonyl-[acyl-carrier-protein] C-acyltransferase (decarboxylating), EC 2.3.1.85, 2.3.1.86
   H+ + Butyryl-ACP + Malonyl-acyl-carrierprotein- => CO2 + 3-Oxohexanoyl-[acp] + ACP  (cytosol)
   Genes: CP102285_1_1356 or CP102285_1_2526 or CP102285_1_2679 or CP102285_1_3289 or CP102285_1_3381 or CP102285_1_3419

27. Acyl-[acyl-carrier-protein]:malonyl-[acyl-carrier-protein] C-acyltransferase (decarboxylating), EC 2.3.1.85, 2.3.1.86
   H+ + Malonyl-acyl-carrierprotein- + Acetyl-ACP => CO2 + Acetoacetyl-ACP + ACP  (cytosol)
   Genes: CP102285_1_1356 or CP102285_1_2526 or CP102285_1_2679 or CP102285_1_3289 or CP102285_1_3381 or CP102285_1_3419

28. Decanoyl-[acyl-carrier protein]:malonyl-[acyl-carrier-protein] C-acyltransferase (decarboxylating), EC 2.3.1.85, 2.3.1.86
   H+ + Decanoyl-ACP + Malonyl-acyl-carrierprotein- => CO2 + 3-oxododecanoyl-acp + ACP  (cytosol)
   Genes: CP102285_1_1356 or CP102285_1_2526 or CP102285_1_2679 or CP102285_1_3289 or CP102285_1_3381 or CP102285_1_3419

29. hexanoyl-[acyl-carrier protein]:malonyl-[acyl-carrier-protein] C-acyltransferase (decarboxylating), EC 2.3.1.85, 2.3.1.86
   H+ + Hexanoyl-ACP + Malonyl-acyl-carrierprotein- => CO2 + 3-oxooctanoyl-acp + ACP  (cytosol)
   Genes: CP102285_1_1356 or CP102285_1_2526 or CP102285_1_2679 or CP102285_1_3289 or CP102285_1_3381 or CP102285_1_3419

30. 4-methyl-3-oxo-hexanoyl-ACP:NADP+ oxidoreductase, EC 1.1.1.100
   H+ + NADPH + 4-methyl-3-oxo-hexanoyl-ACP <=> NADP + 4-methyl-3-hydroxy-hexanoyl-ACP  (cytosol)
   Genes: CP102285_1_1955

31. 6-methyl-3-oxo-octanoyl-ACP:NADP+ oxidoreductase, EC 1.1.1.100
   H+ + NADPH + 6-methyl-3-oxo-octanoyl-ACP <=> NADP + 6-methyl-3-hydroxy-octanoyl-ACP  (cytosol)
   Genes: CP102285_1_1955

32. 8-methyl-3-oxo-decanoyl-ACP:NADP+ oxidoreductase, EC 1.1.1.100
   H+ + NADPH + 8-methyl-3-oxo-decanoyl-ACP <=> NADP + 8-methyl-3-hydroxy-decanoyl-ACP  (cytosol)
   Genes: CP102285_1_1955

33. 10-methyl-3-oxo-dodecanoyl-ACP:NADP+ oxidoreductase, EC 1.1.1.100
   H+ + NADPH + 10-methyl-3-oxo-dodecanoyl-ACP <=> NADP + 10-methyl-3-hydroxy-dodecanoyl-ACP  (cytosol)
   Genes: CP102285_1_1955

34. 12-methyl-3-oxo-tetra-decanoyl-ACP:NADP+ oxidoreductase, EC 1.1.1.100
   H+ + NADPH + 12-methyl-3-oxo-tetra-decanoyl-ACP <=> NADP + 12-methyl-3-hydroxy-tetra-decanoyl-ACP  (cytosol)
   Genes: CP102285_1_1955

35. 14-methyl-3-oxo-hexa-decanoyl-ACP:NADP+ oxidoreductase, EC 1.1.1.100
   H+ + NADPH + 14-methyl-3-oxo-hexa-decanoyl-ACP <=> NADP + 14-methyl-3-hydroxy-hexa-decanoyl-ACP  (cytosol)
   Genes: CP102285_1_1955

36. 5-methyl-3-oxo-hexanoyl-ACP:NADP+ oxidoreductase, EC 1.1.1.100
   H+ + NADPH + 5-methyl-3-oxo-hexanoyl-ACP <=> NADP + 5-methyl-3-hydroxy-hexanoyl-ACP  (cytosol)
   Genes: CP102285_1_1955

37. 7-methyl-3-oxo-octanoyl-ACP:NADP+ oxidoreductase, EC 1.1.1.100
   H+ + NADPH + 7-methyl-3-oxo-octanoyl-ACP <=> NADP + 7-methyl-3-hydroxy-octanoyl-ACP  (cytosol)
   Genes: CP102285_1_1955

38. 9-methyl-3-oxo-decanoyl-ACP:NADP+ oxidoreductase, EC 1.1.1.100
   H+ + NADPH + 9-methyl-3-oxo-decanoyl-ACP <=> NADP + 9-methyl-3-hydroxy-decanoyl-ACP  (cytosol)
   Genes: CP102285_1_1955

39. 11-methyl-3-oxo-dodecanoyl-ACP:NADP+ oxidoreductase, EC 1.1.1.100
   H+ + NADPH + 11-methyl-3-oxo-dodecanoyl-ACP <=> NADP + 11-methyl-3-hydroxy-dodecanoyl-ACP  (cytosol)
   Genes: CP102285_1_1955

40. 13-methyl-3-oxo-tetra-decanoyl-ACP:NADP+ oxidoreductase, EC 1.1.1.100
   H+ + NADPH + 13-methyl-3-oxo-tetra-decanoyl-ACP <=> NADP + 13-methyl-3-hydroxy-tetra-decanoyl-ACP  (cytosol)
   Genes: CP102285_1_1955

41. 15-methyl-3-oxo-hexa-decanoyl-ACP:NADP+ oxidoreductase, EC 1.1.1.100
   H+ + NADPH + 15-methyl-3-oxo-hexa-decanoyl-ACP <=> NADP + 15-methyl-3-hydroxy-hexa-decanoyl-ACP  (cytosol)
   Genes: CP102285_1_1955

42. 4-methyl-3-oxo-pentanoyl-ACP:NADP+ oxidoreductase, EC 1.1.1.100
   H+ + NADPH + 4-methyl-3-oxo-pentanoyl-ACP <=> NADP + 4-methyl-3-hydroxy-pentanoyl-ACP  (cytosol)
   Genes: CP102285_1_1955

43. 6-methyl-3-oxo-heptanoyl-ACP:NADP+ oxidoreductase, EC 1.1.1.100
   H+ + NADPH + 6-methyl-3-oxo-heptanoyl-ACP <=> NADP + 6-methyl-3-hydroxy-heptanoyl-ACP  (cytosol)
   Genes: CP102285_1_1955

44. 8-methyl-3-oxo-nonanoyl-ACP:NADP+ oxidoreductase, EC 1.1.1.100
   H+ + NADPH + 8-methyl-3-oxo-nonanoyl-ACP <=> NADP + 8-methyl-3-hydroxy-nonanoyl-ACP  (cytosol)
   Genes: CP102285_1_1955

45. 10-methyl-3-oxo-undecanoyl-ACP:NADP+ oxidoreductase, EC 1.1.1.100
   H+ + NADPH + 10-methyl-3-oxo-undecanoyl-ACP <=> NADP + 10-methyl-3-hydroxy-undecanoyl-ACP  (cytosol)
   Genes: CP102285_1_1955

46. 12-methyl-3-oxo-tridecanoyl-ACP:NADP+ oxidoreductase, EC 1.1.1.100
   H+ + NADPH + 12-methyl-3-oxo-tridecanoyl-ACP <=> NADP + 12-methyl-3-hydroxy-tridecanoyl-ACP  (cytosol)
   Genes: CP102285_1_1955

47. 14-methyl-3-oxo-pentadecanoyl-ACP:NADP+ oxidoreductase, EC 1.1.1.100
   H+ + NADPH + 14-methyl-3-oxo-pentadecanoyl-ACP <=> NADP + 14-methyl-3-hydroxy-pentadecanoyl-ACP  (cytosol)
   Genes: CP102285_1_1955

48. 3-Hydroxyoctodecanoyl-ACP:NADP+ oxidoreductase, EC 1.1.1.100
   H+ + NADPH + 3-Oxooctodecanoyl-ACP <=> NADP + 3-Hydroxyoctodecanoyl-ACP  (cytosol)
   Genes: CP102285_1_1955

49. Dodecanoyl-[acyl-carrier-protein] hydrolase, EC 3.1.2.21
   H2O + Dodecanoyl-ACP => H+ + ACP + ddca  (cytosol)
   Genes: CP102285_1_1370 or CP102285_1_3006

50. acyl-coenzyme A ligase, EC 6.2.1.2, 6.2.1.3
   ATP + CoA + ddca => PPi + H+ + AMP + Lauroyl-CoA  (cytosol)
   Genes: CP102285_1_1356 or CP102285_1_23 or CP102285_1_3381 or CP102285_1_3419

51. (3R)-3-Hydroxypalmitoyl-[acyl-carrier protein] hydro-lyase, EC 4.2.1.59
   R-3-hydroxypalmitoyl-acyl-carrierprotein- <=> H2O + 2-Hexadecenoyl-[acyl-carrier protein]  (cytosol)
   Genes: CP102285_1_353

52. 3-oxoacyl-[acyl-carrier-protein] synthase (n-C12:1), EC 2.3.1.179, 2.3.1.41
   H+ + Malonyl-acyl-carrierprotein- + cis-dec-3-enoyl-[acyl-carrier protein] => CO2 + ACP + 3-oxo-cis-dodec-5-enoyl-[acyl-carrier protein]  (cytosol)
   Genes: CP102285_1_3289

53. 3-oxoacyl-[acyl-carrier-protein] reductase (n-C12:1), EC 1.1.1.100
   H+ + NADPH + 3-oxo-cis-dodec-5-enoyl-[acyl-carrier protein] <=> NADP + (R)-3-hydroxy-cis-dodec-5-enoyl-[acyl-carrier protein]  (cytosol)
   Genes: CP102285_1_1955

54. 3-hydroxyacyl-[acyl-carrier-protein] dehydratase (n-C12:1), EC 4.2.1.59
   (R)-3-hydroxy-cis-dodec-5-enoyl-[acyl-carrier protein] => H2O + trans-3-cis-5-dodecenoyl-[acyl-carrier protein]  (cytosol)
   Genes: CP102285_1_353

55. 3-oxoacyl-[acyl-carrier-protein] synthase (n-C14:1), EC 2.3.1.179, 2.3.1.41
   H+ + Malonyl-acyl-carrierprotein- + cis-dodec-5-enoyl-[acyl-carrier protein] => CO2 + ACP + 3-oxo-cis-myristol-7-eoyl-[acyl-carrier protein]  (cytosol)
   Genes: CP102285_1_3289

56. 3-oxoacyl-[acyl-carrier-protein] reductase (n-C14:1), EC 1.1.1.100
   H+ + NADPH + 3-oxo-cis-myristol-7-eoyl-[acyl-carrier protein] <=> NADP + (R)-3-hydroxy-cis-myristol-7-eoyl-[acyl-carrier protein]  (cytosol)
   Genes: CP102285_1_1955

57. 3-hydroxyacyl-[acyl-carrier-protein] dehydratase (n-C14:1), EC 4.2.1.59
   (R)-3-hydroxy-cis-myristol-7-eoyl-[acyl-carrier protein] => H2O + trans-3-cis-7-myristoleoyl-[acyl-carrier protein]  (cytosol)
   Genes: CP102285_1_353

58. 3-oxoacyl-[acyl-carrier-protein] synthase (n-C16:1), EC 2.3.1.179, 2.3.1.41
   H+ + Malonyl-acyl-carrierprotein- + Tetradecenoyl-ACP => CO2 + ACP + 3-oxo-cis-palm-9-eoyl-[acyl-carrier protein]  (cytosol)
   Genes: CP102285_1_3289

59. 3-oxoacyl-[acyl-carrier-protein] reductase (n-C16:1), EC 1.1.1.100
   H+ + NADPH + 3-oxo-cis-palm-9-eoyl-[acyl-carrier protein] <=> NADP + (R)-3-hydroxy-cis-palm-9-eoyl-[acyl-carrier protein]  (cytosol)
   Genes: CP102285_1_1955

60. 3-hydroxyacyl-[acyl-carrier-protein] dehydratase (n-C16:1), EC 4.2.1.59
   (R)-3-hydroxy-cis-palm-9-eoyl-[acyl-carrier protein] => H2O + trans-3-cis-9-palmitoleoyl-[acyl-carrier protein]  (cytosol)
   Genes: CP102285_1_353

61. 3-oxoacyl-[acyl-carrier-protein] synthase (n-C18:0), EC 2.3.1.179, 2.3.1.41
   H+ + Malonyl-acyl-carrierprotein- + Palmitoyl-ACP => CO2 + ACP + 3-Oxooctadecanoyl-[acyl-carrier protein]  (cytosol)
   Genes: CP102285_1_3289

62. 3-oxoacyl-[acyl-carrier-protein] reductase (n-C18:0), EC 1.1.1.100
   H+ + NADPH + 3-Oxooctadecanoyl-[acyl-carrier protein] <=> NADP + R-3-Hydroxyoctadecanoyl-acyl-carrierprotein-  (cytosol)
   Genes: CP102285_1_1955

63. 3-hydroxyacyl-[acyl-carrier-protein] dehydratase (n-C18:0), EC 4.2.1.59
   R-3-Hydroxyoctadecanoyl-acyl-carrierprotein- => H2O + trans-octadec-2-enoyl-[acyl-carrier protein]  (cytosol)
   Genes: CP102285_1_353

64. 3-oxoacyl-[acyl-carrier-protein] synthase (n-C18:1), EC 2.3.1.179, 2.3.1.41
   H+ + Malonyl-acyl-carrierprotein- + Hexadecenoyl-ACP => CO2 + ACP + 3-oxo-cis-vacc-11-enoyl-[acyl-carrier protein]  (cytosol)
   Genes: CP102285_1_3289

65. 3-oxoacyl-[acyl-carrier-protein] reductase (n-C18:1), EC 1.1.1.100
   H+ + NADPH + 3-oxo-cis-vacc-11-enoyl-[acyl-carrier protein] <=> NADP + (R)-3-hydroxy-cis-vacc-11-enoyl-[acyl-carrier protein]  (cytosol)
   Genes: CP102285_1_1955

66. 3-hydroxyacyl-[acyl-carrier-protein] dehydratase (n-C18:1), EC 4.2.1.59
   (R)-3-hydroxy-cis-vacc-11-enoyl-[acyl-carrier protein] => H2O + trans-3-cis-11-vacceoyl-[acyl-carrier protein]  (cytosol)
   Genes: CP102285_1_353

67. fatty-acyl-ACP hydrolase, EC 3.1.2.14
   H2O + Decanoyl-ACP => H+ + ACP + Decanoate  (cytosol)

68. fatty-acid--CoA ligase (decanoate), peroxisomal, EC 6.2.1.2, 6.2.1.3
   ATP + CoA + Decanoate => PPi + H+ + AMP + Decanoyl-CoA  (cytosol)
   Genes: CP102285_1_1356 or CP102285_1_23 or CP102285_1_3381 or CP102285_1_3419

69. fatty-acyl-ACP hydrolase, EC 3.1.2.14
   H2O + Myristoyl-ACP => H+ + ACP + Myristic acid  (cytosol)

70. acyl-coenzyme A ligase, EC 6.2.1.2, 6.2.1.3
   ATP + CoA + Myristic acid => PPi + H+ + AMP + Myristoyl-CoA  (cytosol)
   Genes: CP102285_1_1356 or CP102285_1_23 or CP102285_1_3381 or CP102285_1_3419

71. fatty-acyl-ACP hydrolase, EC 3.1.2.14
   H2O + Octanoyl-ACP => H+ + ACP + octanoate  (cytosol)

72. octanoyl-CoA ligase, EC 6.2.1.2, 6.2.1.3
   ATP + CoA + octanoate => PPi + H+ + AMP + Octanoyl-CoA  (cytosol)
   Genes: CP102285_1_1356 or CP102285_1_23 or CP102285_1_3381 or CP102285_1_3419

73. fatty-acid-CoA ligase (decanoate transport via vectoral Co-A coupling), EC 6.2.1.2, 6.2.1.3
   ATP [cytosol] + CoA [cytosol] + H+ [extracellular space] + Decanoate [extracellular space] => PPi [cytosol] + 2 H+ [cytosol] + AMP [cytosol] + Decanoyl-CoA [cytosol]
   Genes: CP102285_1_1356 or CP102285_1_23 or CP102285_1_3381 or CP102285_1_3419

74. fatty-acid-CoA ligase (dodecanoate transport via vectoral Co-A coupling), EC 6.2.1.2, 6.2.1.3
   ATP [cytosol] + CoA [cytosol] + H+ [extracellular space] + ddca [extracellular space] => PPi [cytosol] + 2 H+ [cytosol] + AMP [cytosol] + Lauroyl-CoA [cytosol]
   Genes: CP102285_1_1356 or CP102285_1_23 or CP102285_1_3381 or CP102285_1_3419

75. fatty-acid-CoA ligase (tetradecanoate transport via vectoral Co-A coupling), EC 6.2.1.2, 6.2.1.3
   ATP [cytosol] + CoA [cytosol] + H+ [extracellular space] + Myristic acid [extracellular space] => PPi [cytosol] + 2 H+ [cytosol] + AMP [cytosol] + Myristoyl-CoA [cytosol]
   Genes: CP102285_1_1356 or CP102285_1_23 or CP102285_1_3381 or CP102285_1_3419

76. fatty-acid-CoA ligase (tetradecenoate transport via vectoral Co-A coupling), EC 6.2.1.2, 6.2.1.3
   ATP [cytosol] + CoA [cytosol] + H+ [extracellular space] + tetradecenoate [extracellular space] => PPi [cytosol] + H+ [cytosol] + AMP [cytosol] + Tetradecenoyl-CoA [cytosol]
   Genes: CP102285_1_1356 or CP102285_1_23 or CP102285_1_3381 or CP102285_1_3419

77. fatty-acid-CoA ligase (hexadecanoate transport via vectoral Co-A coupling), EC 6.2.1.2, 6.2.1.3
   ATP [cytosol] + CoA [cytosol] + H+ [extracellular space] + Palmitate [extracellular space] => PPi [cytosol] + 2 H+ [cytosol] + AMP [cytosol] + Palmitoyl-CoA [cytosol]
   Genes: CP102285_1_1356 or CP102285_1_23 or CP102285_1_3381 or CP102285_1_3419

78. fatty-acid-CoA ligase (hexadecenoate transport via vectoral Co-A coupling), EC 6.2.1.2, 6.2.1.3
   ATP [cytosol] + CoA [cytosol] + H+ [extracellular space] + hexadecenoate [extracellular space] => PPi [cytosol] + H+ [cytosol] + AMP [cytosol] + Hexadecenoyl-CoA [cytosol]
   Genes: CP102285_1_1356 or CP102285_1_23 or CP102285_1_3381 or CP102285_1_3419

79. fatty-acid-CoA ligase (octadecanoate transport via vectoral Co-A coupling), EC 6.2.1.2, 6.2.1.3
   ATP [cytosol] + CoA [cytosol] + H+ [extracellular space] + ocdca [extracellular space] => PPi [cytosol] + 2 H+ [cytosol] + AMP [cytosol] + strcoa [cytosol]
   Genes: CP102285_1_1356 or CP102285_1_23 or CP102285_1_3381 or CP102285_1_3419

80. fatty-acid-CoA ligase (octadecenoate transport via vectoral Co-A coupling), EC 6.2.1.2, 6.2.1.3
   ATP [cytosol] + CoA [cytosol] + H+ [extracellular space] + octadecenoate [extracellular space] => PPi [cytosol] + H+ [cytosol] + AMP [cytosol] + Octadecenoyl-CoA [cytosol]
   Genes: CP102285_1_1356 or CP102285_1_23 or CP102285_1_3381 or CP102285_1_3419

81. fatty-acid-CoA ligase (hexanoate transport via vectoral Co-A coupling), EC 6.2.1.2, 6.2.1.3
   ATP [cytosol] + CoA [cytosol] + H+ [extracellular space] + Hexanoate [extracellular space] => PPi [cytosol] + 2 H+ [cytosol] + AMP [cytosol] + Hexanoyl-CoA [cytosol]
   Genes: CP102285_1_1356 or CP102285_1_23 or CP102285_1_3381 or CP102285_1_3419

82. fatty-acid-CoA ligase (octanoate transport via vectoral Co-A coupling), EC 6.2.1.2, 6.2.1.3
   ATP [cytosol] + CoA [cytosol] + H+ [extracellular space] + octanoate [extracellular space] => PPi [cytosol] + 2 H+ [cytosol] + AMP [cytosol] + Octanoyl-CoA [cytosol]
   Genes: CP102285_1_1356 or CP102285_1_23 or CP102285_1_3381 or CP102285_1_3419

83. fatty-acid--CoA ligase (octadecynoate), EC 6.2.1.2, 6.2.1.3
   ATP + CoA + octadecynoate => PPi + AMP + Octadecynoyl-CoA  (cytosol)
   Genes: CP102285_1_1356 or CP102285_1_23 or CP102285_1_3381 or CP102285_1_3419

84. fatty-acyl-ACP hydrolase, EC 3.1.2.14
   H2O + Octadecanoyl-ACP => H+ + ACP + ocdca  (cytosol)

85. acyl-coenzyme A ligase, EC 6.2.1.2, 6.2.1.3
   ATP + CoA + ocdca => PPi + H+ + AMP + strcoa  (cytosol)
   Genes: CP102285_1_1356 or CP102285_1_23 or CP102285_1_3381 or CP102285_1_3419

86. fatty-acid--CoA ligase (Iso-C16:1), EC 6.2.1.2, 6.2.1.3
   ATP + CoA + Fatty acid (Iso-C16:1) <=> PPi + H+ + AMP + Iso-C16:1 CoA  (cytosol)
   Genes: CP102285_1_1356 or CP102285_1_23 or CP102285_1_3381 or CP102285_1_3419

87. fatty-acid--CoA ligase (anteiso-C17:1), EC 6.2.1.2, 6.2.1.3
   ATP + CoA + Fatty acid (Anteiso-C17:1) <=> PPi + H+ + AMP + Anteiso-C17:1 CoA  (cytosol)
   Genes: CP102285_1_1356 or CP102285_1_23 or CP102285_1_3381 or CP102285_1_3419

88. fatty-acid--CoA ligase (Iso-C17:1), EC 6.2.1.2, 6.2.1.3
   ATP + CoA + Fatty acid (Iso-C17:1) <=> PPi + H+ + AMP + Iso-C17:1 CoA  (cytosol)
   Genes: CP102285_1_1356 or CP102285_1_23 or CP102285_1_3381 or CP102285_1_3419

89. fatty-acid--CoA ligase (Iso-C14:0), EC 6.2.1.2, 6.2.1.3
   ATP + CoA + fa1 => PPi + AMP + Iso-C14:0 CoA  (cytosol)
   Genes: CP102285_1_1356 or CP102285_1_23 or CP102285_1_3381 or CP102285_1_3419

90. fatty-acid--CoA ligase (anteiso-C15:0), EC 6.2.1.2, 6.2.1.3
   ATP + CoA + fa4 => PPi + AMP + Anteiso-C15:0 CoA  (cytosol)
   Genes: CP102285_1_1356 or CP102285_1_23 or CP102285_1_3381 or CP102285_1_3419

91. fatty-acid--CoA ligase (Iso-C15:0), EC 6.2.1.2, 6.2.1.3
   ATP + CoA + fa3 => PPi + AMP + Iso-C15:0 CoA  (cytosol)
   Genes: CP102285_1_1356 or CP102285_1_23 or CP102285_1_3381 or CP102285_1_3419

92. fatty-acid--CoA ligase (Iso-C16:0), EC 6.2.1.2, 6.2.1.3
   ATP + CoA + fa6 => PPi + AMP + Iso-C16:0 CoA  (cytosol)
   Genes: CP102285_1_1356 or CP102285_1_23 or CP102285_1_3381 or CP102285_1_3419

93. fatty-acid--CoA ligase (Iso-C17:0), EC 6.2.1.2, 6.2.1.3
   ATP + CoA + fa11 => PPi + AMP + Iso-C17:0 CoA  (cytosol)
   Genes: CP102285_1_1356 or CP102285_1_23 or CP102285_1_3381 or CP102285_1_3419

94. acyl coa transferase (c18:1(c9)), EC 6.2.1.2, 6.2.1.3
   ATP + CoA + Oleate => PPi + H+ + AMP + cis-octadec-9-enoyl-coa  (cytosol)
   Genes: CP102285_1_1356 or CP102285_1_23 or CP102285_1_3381 or CP102285_1_3419

95. b-ketoacyl synthetase (Iso-C14:0), EC 2.3.1.179, 2.3.1.41
   12 H+ + 8 NADPH + 4 Malonyl-acyl-carrierprotein- + Iso-C6:0 ACP => 4 H2O + 4 CO2 + 8 NADP + 4 ACP + Iso-C14:0 ACP  (cytosol)
   Genes: CP102285_1_3289

96. b-ketoacyl synthetase (Iso-C15:0), EC 2.3.1.179, 2.3.1.41
   12 H+ + 8 NADPH + 4 Malonyl-acyl-carrierprotein- + Iso-C7:0 ACP => 4 H2O + 4 CO2 + 8 NADP + 4 ACP + iso-C15:0 ACP  (cytosol)
   Genes: CP102285_1_3289

97. b-ketoacyl synthetase (C15:0), EC 2.3.1.179, 2.3.1.41
   15 H+ + 10 NADPH + 5 Malonyl-acyl-carrierprotein- + Fatty Acid (n-C5:0 ACP) => 5 H2O + 5 CO2 + 10 NADP + 5 ACP + pentadecanoyl-ACP (n-C15:0ACP)  (cytosol)
   Genes: CP102285_1_3289

98. b-ketoacyl synthetase (Iso-C16:0), EC 2.3.1.179, 2.3.1.41
   15 H+ + 10 NADPH + 5 Malonyl-acyl-carrierprotein- + Iso-C6:0 ACP => 5 H2O + 5 CO2 + 10 NADP + 5 ACP + Iso-C16:0 ACP  (cytosol)
   Genes: CP102285_1_3289

99. b-ketoacyl synthetase (C17:0), EC 2.3.1.179, 2.3.1.41
   18 H+ + 12 NADPH + 6 Malonyl-acyl-carrierprotein- + Fatty Acid (n-C5:0 ACP) => 6 H2O + 6 CO2 + 12 NADP + 6 ACP + heptadecanoyl-ACP (n-C17:0ACP)  (cytosol)
   Genes: CP102285_1_3289

100. RXN-9548, EC 3.1.2.14
   H2O + Stearoyl-[acyl-carrier protein] => H+ + ACP + ocdca  (cytosol)

Genes: CP102285_1_1356, CP102285_1_23, CP102285_1_3381, CP102285_1_3419, CP102285_1_353, CP102285_1_1955, CP102285_1_2526, CP102285_1_2679, CP102285_1_3289, CP102285_1_1370, CP102285_1_3006

Subsystem: stearate biosynthesis IV